One subsystem of EMBL GEMs Yokenella regensburgei ATCC 49455, a genome-scale metabolic model of Yokenella regensburgei ATCC 49455: 3 reactions and 3 genes.
The model file names no subsystems; reactions are grouped by the subsystem or pathway that their identifiers have in BiGG, VMH, KEGG or MetaCyc, so a group may be only a fragment of its pathway.

1. Glycine C acetyltransferase  irreversible, EC 2.3.1.37
   L-2-Amino-3-oxobutanoate + CoA → Acetyl-CoA + Glycine  (cytosol)
   Genes: WP_038253647.1

2. L-allo-Threonine Aldolase, EC 4.1.2.5
   L-Allo-threonine → Acetaldehyde + Glycine  (cytosol)
   Genes: WP_038254970.1 or ltaE [WP_038258653_1]

3. Threonine aldolase, EC 4.1.2.5
   L-Threonine → Acetaldehyde + Glycine  (cytosol)
   Genes: WP_038254970.1 or ltaE [WP_038258653_1]

Genes: WP_038253647.1, WP_038254970.1, ltaE

Subsystem: Glycine, serine, alanine, and threonine metabolism